One subsystem of Path2Models BMID000000140477, a genome-scale metabolic model of Sphingobium sp. SYK-6: 5 reactions and 16 genes.
The model assigns no subsystems; reactions are grouped by the KEGG pathway of their KEGG reaction, so a group may be only a fragment of its pathway. Arrows are two-way because the pipeline did not curate directions.

1. acyl-CoA:1-acyl-sn-glycerol-3-phosphate 2-O-acyltransferase, EC 2.3.1.51
   a 1,2-diacylglycerol-3-phosphate + CoA ⇌ 1-acyl-sn-glycerol 3-phosphate + acyl-CoA  (intracellular)
   Genes: SLG_04150 or SLG_29420 or MetaCyc_GI2Q_419_MONOMER
   KEGG R02241

2. acyl-CoA:sn-glycerol-3-phosphate 1-O-acyltransferase, EC 2.3.1.15
   CoA + 1-acyl-sn-glycerol 3-phosphate ⇌ acyl-CoA + sn-glycerol 3-phosphate(2-)  (intracellular)
   Genes: SLG_06830 or SLG_22470
   KEGG R00851

3. D-Glyceraldehyde:NAD+ oxidoreductase, EC 1.2.1.3
   H2O + D-glyceraldehyde + NAD(+) ⇌ 2 H(+) + NADH(2-) + D-glycerate  (intracellular)
   Genes: MetaCyc_GI2Q_4039_MONOMER or MetaCyc_GI2Q_732_MONOMER or MetaCyc_GI2Q_767_MONOMER or MetaCyc_GI2Q_947_MONOMER or MetaCyc_GI2Q_958_MONOMER or MetaCyc_GI2Q_1150_MONOMER or MetaCyc_GI2Q_1211_MONOMER or MetaCyc_GI2Q_2761_MONOMER or MetaCyc_GI2Q_2872_MONOMER
   KEGG R01752

4. ATP:(R)-glycerate 3-phosphotransferase, EC 2.7.1.31
   H(+) + 3-phospho-D-glycerate + ADP ⇌ D-glycerate + ATP  (intracellular)
   Genes: MetaCyc_GI2Q_366_MONOMER
   KEGG R01514

5. ATP:1,2-diacylglycerol 3-phosphotransferase, EC 2.7.1.107
   H(+) + a 1,2-diacylglycerol-3-phosphate + ADP ⇌ ATP + 1,2-diacyl-sn-glycerol  (intracellular)
   Genes: MetaCyc_GI2Q_919_MONOMER
   KEGG R02240

Subsystem: Glycerolipid metabolism